One subsystem of Path2Models BMID000000140832, a genome-scale metabolic model of Dinoroseobacter shibae (strain DFL 12): 3 reactions and 7 genes.
The model assigns no subsystems; reactions are grouped by the KEGG pathway of their KEGG reaction, so a group may be only a fragment of its pathway. Arrows are two-way because the pipeline did not curate directions.

1. Aldehyde:NAD+ oxidoreductase, EC 1.2.1.3
   H2O + perillyl aldehyde + NAD(+) <-> 2 H(+) + NADH(2-) + perillate  (intracellular)
   Genes: Dshi_0577 or Dshi_1095 or Dshi_1430 or Dshi_3017 or Dshi_3021

2. trans-2-Methyl-5-isopropylhexa-2,5-dienoyl-CoA hydro-lyase, EC 4.2.1.17
   3-Hydroxy-2,6-dimethyl-5-methylene-heptanoyl-CoA <-> trans-2-Methyl-5-isopropylhexa-2,5-dienoyl-CoA + H2O  (intracellular)
   Genes: Dshi_0835 or Dshi_1048

3. cis-2-Methyl-5-isopropylhexa-2,5-dienoyl-CoA hydro-lyase, EC 4.2.1.17
   3-Hydroxy-2,6-dimethyl-5-methylene-heptanoyl-CoA <-> cis-2-Methyl-5-isopropylhexa-2,5-dienoyl-CoA + H2O  (intracellular)
   Genes: Dshi_0835 or Dshi_1048

Subsystem: Limonene and pinene degradation